Primary bile acid biosynthesis in an organism that the file does not name
Subsystem of halo_keggmodel_1 (Halo-GEM), a genome-scale metabolic model of an organism that the file does not name. It holds 6 reactions and 4 genes.

- H2O + Taurocholate ⇌ Taurine + Cholic acid in the system. Taurocholate amidohydrolase (EC 3.5.1.24), encoded by g1818 or g0240 or g1578. Included by getKEGGModelFromOrganism (using HMMs)
- H2O + Glycocholate ⇌ Glycine + Cholic acid in the system. Glycocholate amidohydrolase (EC 3.5.1.24), encoded by g1818 or g0240 or g1578. Included by getKEGGModelFromOrganism (using HMMs)
- Propanoyl-CoA + Choloyl-CoA ⇌ CoA + 3alpha,7alpha,12alpha-Trihydroxy-5beta-24-oxocholestanoyl-CoA in the system. 3alpha,7alpha,12alpha-trihydroxy-5beta-cholanoyl-CoA:propanoyl-CoA C-acyltransferase; (EC 2.3.1.176), encoded by g3779. Included by getKEGGModelFromOrganism (using HMMs)
- H2O + Glycochenodeoxycholate → Glycine + Chenodeoxycholate in the system. Glycochenodeoxycholate amidohydrolase (EC 3.5.1.24), encoded by g1818 or g0240 or g1578. Included by getKEGGModelFromOrganism (using HMMs)
- H2O + Taurochenodeoxycholate → Taurine + Chenodeoxycholate in the system. chenodeoxycholoyltaurine amidohydrolase (EC 3.5.1.24, 3.5.1.74), encoded by g1818 or g0240 or g1578. Included by getKEGGModelFromOrganism (using HMMs)
- Propanoyl-CoA + Chenodeoxycholoyl-CoA ⇌ CoA + 3alpha,7alpha-Dihydroxy-5beta-24-oxocholestanoyl-CoA in the system. Propanoyl-CoA:acetyl-CoA C-acyltransferase; (EC 2.3.1.176), encoded by g3779. Included by getKEGGModelFromOrganism (using HMMs)

Genes: g1818, g0240, g1578, g3779